AGORA2 Streptococcus pneumoniae 3063 00: Thiamine metabolism
Organism: Streptococcus pneumoniae 3063 00
9 reactions and 12 genes.

1. tRNA uracil 4-sulfurtransferase
   Adenylyl-[ThiS protein] + S-sulfanylcysteine-[IscS protein] + NADPH <-> AMP + HS-[IscS protein] + NADP+ + Thiocarboxy-[ThiS protein]  (cytosol)
   Genes: 760876.3.862_15.peg

2. thiazole phosphate synthesis
   ATP + L-cysteine + 1-deoxy-D-xylulose 5-phosphate + L-tyrosine -> 4-Hydroxy-benzyl alcohol + 4-Methyl-5-(2-phosphoethyl)-thiazole + L-alanine + AMP + CO2 + H2O + H+ + Diphosphate  (cytosol)
   Genes: SPAR135_RS08135 and unknown genes
   MetaNetX MNXR69971

3. thiamine-phosphate diphosphorylase, EC 2.5.1.3
   2-Methyl-4-amino-5-hydroxymethylpyrimidine diphosphate + 4-Methyl-5-(2-phosphoethyl)-thiazole + H+ -> Diphosphate + Thiamin monophosphate  (cytosol)
   Genes: SPAR135_RS06520 or SPAR135_RS06485
   MetaNetX MNXR55960

4. Thiamine-phosphate diphosphorylase
   2-Methyl-4-amino-5-hydroxymethylpyrimidine diphosphate + 4-Methyl-5-[2-(phosphonooxy)ethyl]-1,3-thiazole-2-carboxylate + 2 H+ <-> CO2 + Diphosphate + Thiamin monophosphate  (cytosol)
   Genes: 760876.3.701_5.peg or 760876.3.708_5.peg

5. Thiamin Pyrophosphokinase (Ec 2.7.6.2)
   ATP + Thiamin -> AMP + H+ + Thiamine diphosphate  (cytosol)
   Genes: SPAR135_RS12190
   KEGG R00619; MetaNetX MNXR104886

6. thiaminase, EC 3.5.99.2
   H2O + Thiamin -> 4-Amino-5-hydroxymethyl-2-methylpyrimidine + 4-Methyl-5-(2-hydroxyethyl)-thiazole + H+  (cytosol)
   Genes: SPAR135_RS06505
   MetaNetX MNXR5106

7. hydroxymethylpyrimidine kinase (ATP), EC 2.7.1.49
   4-Amino-5-hydroxymethyl-2-methylpyrimidine + ATP -> 4-Amino-2-methyl-5-phosphomethylpyrimidine + ADP + H+  (cytosol)
   Genes: SPAR135_RS06525
   MetaNetX MNXR2985

8. phosphomethylpyrimidine kinase, EC 2.7.4.7
   4-Amino-2-methyl-5-phosphomethylpyrimidine + ATP -> 2-Methyl-4-amino-5-hydroxymethylpyrimidine diphosphate + ADP  (cytosol)
   Genes: 760876.3.709_18.peg
   MetaNetX MNXR69768

9. hydroxyethylthiazole kinase, EC 2.7.1.50
   4-Methyl-5-(2-hydroxyethyl)-thiazole + ATP -> 4-Methyl-5-(2-phosphoethyl)-thiazole + ADP + H+  (cytosol)
   Genes: SPAR135_RS06515 or SPAR135_RS06480
   MetaNetX MNXR2946